One subsystem of SRR9206107.asm1 (Gibbons-Lab/2021_microbiome_course_data), a genome-scale metabolic model of an organism or community that the file does not name: 34 reactions and 17 genes.
The model file names no subsystems; reactions are grouped by the subsystem or pathway that their identifiers have in BiGG, VMH, KEGG or MetaCyc, so a group may be only a fragment of its pathway.

- D-Alanyl-D-alanine + H2O → 2 D-Alanine in the cytosol. D-alanine-D-alanine dipeptidase (EC 3.4.13.22), encoded by k141_50_147.
- L-alanine-L-glutamate + H2O → L-Alanine + L-Glutamate in the cytosol. L-alanyl-gamma-L-glutamate peptidase (EC 3.4.13.18), encoded by k141_24_19 or k141_90_100.
- H2O + Two disacharide linked murein units, pentapeptide crosslinked tetrapeptide (A2pm->D-ala) (middle of chain) → Two linked disacharide pentapeptide and tetrapeptide murein units (uncrosslinked, middle of chain) in the periplasm. Murein D,D-endopeptidase (murein5px4p) (periplasm), encoded by k141_24_38 or k141_79_40 or k141_98_58.
- H2O + Three disacharide linked murein units (tetrapeptide crosslinked tetrapeptide (A2pm->D-ala) & tetrapeptide corsslinked tetrapeptide (A2pm->D-ala)) (middle of chain) → Three disacharide linked murein units (tetrapeptide crosslinked tetrapeptide (A2pm->D-ala), one uncrosslinked tetrapaptide) (middle of chain) in the periplasm. Murein D,D-endopeptidase (murein4px4px4p) (periplasm), encoded by k141_24_38 or k141_79_40 or k141_98_58.
- Three disacharide linked murein units (tetrapeptide crosslinked tetrapeptide (A2pm->D-ala), one uncrosslinked tetrapaptide) (middle of chain) → N-Acetyl-D-glucosamine(anhydrous)N-Acetylmuramyl-tetrapeptide + Two disacharide linked murein units, tetrapeptide corsslinked tetrapeptide (A2pm->D-ala) (middle of chain) in the periplasm. Murein lytic transglycosylase (murein4px4p4p) (periplasm), encoded by k141_24_35 or k141_7_282 or k141_90_145.
- N-Acetyl-D-glucosamine(anhydrous)N-Acetylmuramyl-tetrapeptide + H2O → L-alanine-D-glutamate-meso-2,6-diaminoheptanedioate-D-alanine + N-Acetyl-D-glucosamine(anhydrous)N-Acetylmuramic acid in the periplasm. N-Acetyl-D-glucosamine(anhydrous)N-Acetylmuramyl-tetrapeptide amidase (periplasm), encoded by k141_7_35.
- L-alanine-D-glutamate-meso-2,6-diaminoheptanedioate-D-alanine + H2O → L-alanine-D-glutamate-meso-2,6-diaminoheptanedioate + D-Alanine in the periplasm. Tetrapeptide L,D-carboxypeptidase (periplasm), encoded by k141_98_58.
- L-alanine-D-glutamate-meso-2,6-diaminoheptanedioate [periplasm] + ATP [cytosol] + H2O [cytosol] → L-alanine-D-glutamate-meso-2,6-diaminoheptanedioate [cytosol] + ADP [cytosol] + H+ [cytosol] + Phosphate [cytosol]. Tripeptide (LalaDgluMdap) transport via ABC system (periplasm), encoded by k141_60_93.
- L-alanine-D-glutamate-meso-2,6-diaminoheptanedioate + ATP + UDP-N-acetylmuramate → ADP + H+ + Phosphate + UDP-N-acetylmuramoyl-L-alanyl-D-gamma-glutamyl-meso-2,6-diaminopimelate in the cytosol. UDP-N-acetylmuramate:L-alanyl-gamma-D-glutamyl-meso-diaminopimelate ligase, encoded by k141_106_143.
- L-alanine-D-glutamate-meso-2,6-diaminoheptanedioate-D-alanine [periplasm] + ATP [cytosol] + H2O [cytosol] → L-alanine-D-glutamate-meso-2,6-diaminoheptanedioate-D-alanine [cytosol] + ADP [cytosol] + H+ [cytosol] + Phosphate [cytosol]. Tetrapeptide (LalaDgluMdapDala) transport via ABC system (periplasm), encoded by k141_60_93.
- L-alanine-D-glutamate-meso-2,6-diaminoheptanedioate-D-alanine + H2O → L-alanine-D-glutamate-meso-2,6-diaminoheptanedioate + D-Alanine in the cytosol. Tetrapeptide L,D-carboxypeptidase, encoded by k141_100_6.
- L-alanine-D-glutamate-meso-2,6-diaminoheptanedioate-D-alanine + ATP + UDP-N-acetylmuramate → ADP + H+ + Phosphate + UDP-N-acetylmuramoyl-L-alanyl-D-gamma-glutamyl-meso-2,6-diaminopimelate-D-alanine in the cytosol. UDP-N-acetylmuramate:L-alanyl-gamma-D-glutamyl-meso-diaminopimelate-D-alanine ligase, encoded by k141_106_143.
- H2O + UDP-N-acetylmuramoyl-L-alanyl-D-gamma-glutamyl-meso-2,6-diaminopimelate-D-alanine → D-Alanine + UDP-N-acetylmuramoyl-L-alanyl-D-gamma-glutamyl-meso-2,6-diaminopimelate in the cytosol. UDP-N-acetylmuramoyl-L-alanyl-D-gamma-glutamyl-meso-2,6-diaminopimelate-D-alanine L,D-carboxypeptidase, encoded by k141_100_6.
- N-Acetyl-D-glucosamine(anhydrous)N-Acetylmuramic acid [periplasm] + H+ [periplasm] → N-Acetyl-D-glucosamine(anhydrous)N-Acetylmuramic acid [cytosol] + H+ [cytosol]. GlcNAc-anhMurNAc transport in via proton symport (periplasm), encoded by k141_106_31.
- N-Acetyl-D-glucosamine(anhydrous)N-Acetylmuramic acid + H2O → N-Acetyl-D-glucosamine + 1,6-anhydrous-N-Acetylmuramate in the cytosol. N-Acetyl-D-glucosamine(anhydrous)N-Acetylmuramyl beta -1,4-N-acetylglucosaminidase, encoded by k141_50_72.
- N-Acetyl-D-glucosamine + ATP → N-Acetyl-D-glucosamine 6-phosphate + ADP + H+ in the cytosol. N-acetylglucosamine kinase (EC 2.7.1.59), no gene assigned.
- 1,6-anhydrous-N-Acetylmuramate + ATP + H2O → N-acetylmuramate 6-phosphate + ADP + H+ in the cytosol. 1,6-anhydrous-N-Acetylmuramate kinase, no gene assigned.
- N-Acetyl-D-glucosamine(anhydrous)N-Acetylmuramyl-tetrapeptide + H2O → D-Alanine + N-Acetyl-D-glucosamine(anhydrous)N-Acetylmuramyl-tripeptide in the periplasm. N-Acetyl-D-glucosamine(anhydrous)N-Acetylmuramyl-tetrapeptide L,D-carboxypeptidase (periplasmic), encoded by k141_98_58.
- N-Acetyl-D-glucosamine(anhydrous)N-Acetylmuramyl-tripeptide + H2O → L-alanine-D-glutamate-meso-2,6-diaminoheptanedioate + N-Acetyl-D-glucosamine(anhydrous)N-Acetylmuramic acid in the periplasm. N-Acetyl-D-glucosamine(anhydrous)N-Acetylmuramyl-tripeptide amidase (periplasm), encoded by k141_7_35.
- N-Acetyl-D-glucosamine(anhydrous)N-Acetylmuramyl-tripeptide [periplasm] + H+ [periplasm] → N-Acetyl-D-glucosamine(anhydrous)N-Acetylmuramyl-tripeptide [cytosol] + H+ [cytosol]. GlcNAc-anhMurNAc tripeptide transport in via proton symport (periplasm), encoded by k141_106_31.
- N-Acetyl-D-glucosamine(anhydrous)N-Acetylmuramyl-tripeptide + H2O → L-alanine-D-glutamate-meso-2,6-diaminoheptanedioate + N-Acetyl-D-glucosamine(anhydrous)N-Acetylmuramic acid in the cytosol. N-Acetyl-D-glucosamine(anhydrous)N-Acetylmuramyl-tripeptide amidase, encoded by k141_7_35.
- N-Acetyl-D-glucosamine(anhydrous)N-Acetylmuramyl-tripeptide + H2O → N-Acetyl-D-glucosamine + 1,6-anhydrous-N-Acetylmuramyl-tripeptide in the cytosol. N-Acetyl-D-glucosamine(anhydrous)N-Acetylmuramyl-tripeptide beta -1,4-N-acetylglucosaminidase, encoded by k141_50_72.
- 1,6-anhydrous-N-Acetylmuramyl-tripeptide + H2O → L-alanine-D-glutamate-meso-2,6-diaminoheptanedioate + 1,6-anhydrous-N-Acetylmuramate in the cytosol. Anhydrous-N-Acetylmuramyl-tripeptide amidase, encoded by k141_7_35.
- N-Acetyl-D-glucosamine(anhydrous)N-Acetylmuramyl-tetrapeptide [periplasm] + H+ [periplasm] → N-Acetyl-D-glucosamine(anhydrous)N-Acetylmuramyl-tetrapeptide [cytosol] + H+ [cytosol]. GlcNAc-anhMurNAc tetrapeptide transport in via proton symport (periplasm), encoded by k141_106_31.
- N-Acetyl-D-glucosamine(anhydrous)N-Acetylmuramyl-tetrapeptide + H2O → L-alanine-D-glutamate-meso-2,6-diaminoheptanedioate-D-alanine + N-Acetyl-D-glucosamine(anhydrous)N-Acetylmuramic acid in the cytosol. N-Acetyl-D-glucosamine(anhydrous)N-Acetylmuramyl-tetrapeptide amidase, encoded by k141_7_35.
- N-Acetyl-D-glucosamine(anhydrous)N-Acetylmuramyl-tetrapeptide + H2O → D-Alanine + N-Acetyl-D-glucosamine(anhydrous)N-Acetylmuramyl-tripeptide in the cytosol. N-Acetyl-D-glucosamine(anhydrous)N-Acetylmuramyl-tetrapeptide L,D-carboxypeptidase, encoded by k141_100_6.
- N-Acetyl-D-glucosamine(anhydrous)N-Acetylmuramyl-tetrapeptide + H2O → N-Acetyl-D-glucosamine + 1,6-anhydrous-N-Acetylmuramyl-tetrapeptide in the cytosol. N-Acetyl-D-glucosamine(anhydrous)N-Acetylmuramyl-tetrapeptide beta -1,4-N-acetylglucosaminidase, encoded by k141_50_72.
- 1,6-anhydrous-N-Acetylmuramyl-tetrapeptide + H2O → L-alanine-D-glutamate-meso-2,6-diaminoheptanedioate-D-alanine + 1,6-anhydrous-N-Acetylmuramate in the cytosol. Anhydrous-N-Acetylmuramyl-tetrapeptide amidase, encoded by k141_7_35.
- 1,6-anhydrous-N-Acetylmuramyl-tetrapeptide + H2O → D-Alanine + 1,6-anhydrous-N-Acetylmuramyl-tripeptide in the cytosol. Anhydrous-N-Acetylmuramyl-tetrapeptide L,D-carboxypeptidase, encoded by k141_100_6.
- H2O + Two disacharide linked murein units, tetrapeptide corsslinked tetrapeptide (A2pm->D-ala) (middle of chain) → Two linked disacharide tetrapeptide murein units (uncrosslinked, middle of chain) in the periplasm. Murein D,D-endopeptidase (murein4px4p) (periplasm), encoded by k141_24_38 or k141_79_40 or k141_98_58.
- Two linked disacharide tetrapeptide murein units (uncrosslinked, middle of chain) → 2 N-Acetyl-D-glucosamine(anhydrous)N-Acetylmuramyl-tetrapeptide in the periplasm. Murein lytic transglycosylase (murein4p4p) (periplasm), encoded by k141_24_35 or k141_7_282 or k141_90_145.
- H2O + Two disacharide linked murein units, pentapeptide corsslinked tripeptide (A2pm->A2pm) (middle of chain) → Two linked disacharide pentapeptide and tripeptide murein units (uncrosslinked, middle of chain) in the periplasm. Murein L,D-endopeptidase (murein5px3p) (periplasm), encoded by k141_24_38 or k141_74_8 or k141_7_365.
- Two linked disacharide tetrapeptide and tripeptide murein units (uncrosslinked, middle of chain) → N-Acetyl-D-glucosamine(anhydrous)N-Acetylmuramyl-tripeptide + N-Acetyl-D-glucosamine(anhydrous)N-Acetylmuramyl-tetrapeptide in the periplasm. Murein lytic transglycosylase (murein4p3p) (periplasm), encoded by k141_24_35 or k141_7_282 or k141_90_145.
- Two linked disacharide tripeptide murein units (uncrosslinked, middle of chain) → 2 N-Acetyl-D-glucosamine(anhydrous)N-Acetylmuramyl-tripeptide in the periplasm. Murein lytic transglycosylase (murein3p3p) (periplasm), encoded by k141_24_35 or k141_7_282 or k141_90_145.

Genes: k141_60_93, k141_100_6, k141_98_58, k141_7_35, k141_50_72, k141_106_31, k141_50_147, k141_24_19, k141_90_100, k141_24_38, k141_79_40, k141_74_8, k141_7_365, k141_24_35, k141_7_282, k141_90_145, k141_106_143

Subsystem: Murein Recycling